# Biosynthesis of amino acids - Roseimaritima ulvae
KEGG pathway rul01230
Organism: Roseimaritima ulvae (Prokaryotes > Bacteria > Planctomycetota > Roseimaritima)
Derived from the reference map by orthology, which does not show that the pathway is active here.
Class: Pathway map

This map presents a modular architecture of the biosynthesis pathways of twenty amino acids, which may be viewed as consisting of the core part and its extensions. The core part is the KEGG module for conversion of three-carbon compounds from glyceraldehyde-3P to pyruvate, together with the pathways around serine and glycine. This KEGG module is the most conserved one in the KEGG MODULE database and is found in almost all the completely sequenced genomes. The extensions are the pathways containing the reaction modules RM001, RM033, RM032, and RM002 for biosynthesis of branched-chain amino acids (left) and basic amino acids (bottom), and the pathways for biosynthesis of histidine and aromatic amino acids (top right). It is interesting to note that the so-called essential amino acids that cannot be synthesized in human and other organisms generally appear in these extensions. Furthermore, the bottom extension of basic amino acids appears to be most divergent containing multiple pathways for lysine biosynthesis and multiple gene sets for arginine biosynthesis.

Valine/isoleucine biosynthesis, pyruvate => valine / 2-oxobutanoate => isoleucine (module M00019, complete in this genome)
(1) Pyruvate => (S)-2-Acetolactate. (S)-2-Acetolactate + CO2 <=> 2 Pyruvate (R00226, EC 2.2.1.6). Catalysed by acetolactate synthase I/II/III large subunit: ilvB_1 (UC8_38420), ilvB_2 (UC8_43460); acetolactate synthase I/III small subunit: ilvH (UC8_16860).
(2) (S)-2-Acetolactate <=> 3-Hydroxy-3-methyl-2-oxobutanoic acid (R05071, EC 1.1.1.86). Catalysed by ketol-acid reductoisomerase: ilvC (UC8_16850).
(3) 3-Hydroxy-3-methyl-2-oxobutanoic acid => (R)-2,3-Dihydroxy-3-methylbutanoate. (R)-2,3-Dihydroxy-3-methylbutanoate + NADP+ <=> 3-Hydroxy-3-methyl-2-oxobutanoic acid + NADPH + H+ (R04440, EC 1.1.1.86). Catalysed by ketol-acid reductoisomerase: ilvC.
- Alternative to steps 2-3: (S)-2-Acetolactate => (R)-2,3-Dihydroxy-3-methylbutanoate. (R)-2,3-Dihydroxy-3-methylbutanoate + NADP+ <=> (S)-2-Acetolactate + NADPH + H+ (R04439, EC 1.1.1.86). Catalysed by ketol-acid reductoisomerase: ilvC.
(4) (R)-2,3-Dihydroxy-3-methylbutanoate => 3-Methyl-2-oxobutanoic acid. (R)-2,3-Dihydroxy-3-methylbutanoate <=> 3-Methyl-2-oxobutanoic acid + H2O (R04441, EC 4.2.1.9). Catalysed by dihydroxy-acid dehydratase: ilvD_2 (UC8_53310).
(5) 3-Methyl-2-oxobutanoic acid <=> L-Valine. L-Valine + 2-Oxoglutarate <=> 3-Methyl-2-oxobutanoic acid + L-Glutamate (R01214, EC 2.6.1.42). Catalysed by branched-chain amino acid aminotransferase: dat (UC8_23430), ilvE (UC8_37720).
(6) New starting compound: 2-Oxobutanoate => (S)-2-Aceto-2-hydroxybutanoate. Pyruvate + 2-Oxobutanoate <=> (S)-2-Aceto-2-hydroxybutanoate + CO2 (R08648, EC 2.2.1.6). Catalysed by acetolactate synthase I/II/III large subunit: ilvB_1, ilvB_2; acetolactate synthase I/III small subunit: ilvH.
(7) (S)-2-Aceto-2-hydroxybutanoate <=> (R)-3-Hydroxy-3-methyl-2-oxopentanoate (R05069, EC 1.1.1.86). Catalysed by ketol-acid reductoisomerase: ilvC.
(8) (R)-3-Hydroxy-3-methyl-2-oxopentanoate => (R)-2,3-Dihydroxy-3-methylpentanoate. (R)-2,3-Dihydroxy-3-methylpentanoate + NADP+ <=> (R)-3-Hydroxy-3-methyl-2-oxopentanoate + NADPH + H+ (R05068, EC 1.1.1.86). Catalysed by ketol-acid reductoisomerase: ilvC.
(9) (R)-2,3-Dihydroxy-3-methylpentanoate => (S)-3-Methyl-2-oxopentanoic acid. (R)-2,3-Dihydroxy-3-methylpentanoate <=> (S)-3-Methyl-2-oxopentanoic acid + H2O (R05070, EC 4.2.1.9). Catalysed by dihydroxy-acid dehydratase: ilvD_2.
(10) (S)-3-Methyl-2-oxopentanoic acid <=> L-Isoleucine. L-Isoleucine + 2-Oxoglutarate <=> (S)-3-Methyl-2-oxopentanoic acid + L-Glutamate (R02199, EC 2.6.1.42). Catalysed by branched-chain amino acid aminotransferase: dat, ilvE.

Histidine biosynthesis, PRPP => histidine (module M00026, complete in this genome)
(1) 5-Phospho-alpha-D-ribose 1-diphosphate => 1-(5-Phospho-D-ribosyl)-ATP. 1-(5-Phospho-D-ribosyl)-ATP + Diphosphate <=> ATP + 5-Phospho-alpha-D-ribose 1-diphosphate (R01071, EC 2.4.2.17). Catalysed by ATP phosphoribosyltransferase: hisG (UC8_47230).
(2) 1-(5-Phospho-D-ribosyl)-ATP => Phosphoribosyl-AMP. 1-(5-Phospho-D-ribosyl)-ATP + H2O <=> Phosphoribosyl-AMP + Diphosphate (R04035, EC 3.6.1.31). Catalysed by phosphoribosyl-ATP pyrophosphohydrolase: hisE (UC8_47220).
(3) Phosphoribosyl-AMP => 5-(5-Phospho-D-ribosylaminoformimino)-1-(5-phosphoribosyl)-imidazole-4-carboxamide. Phosphoribosyl-AMP + H2O <=> 5-(5-Phospho-D-ribosylaminoformimino)-1-(5-phosphoribosyl)-imidazole-4-carboxamide (R04037, EC 3.5.4.19). Catalysed by phosphoribosyl-AMP cyclohydrolase: UC8_09700.
(4) 5-(5-Phospho-D-ribosylaminoformimino)-1-(5-phosphoribosyl)-imidazole-4-carboxamide <=> N-(5'-Phospho-D-1'-ribulosylformimino)-5-amino-1-(5''-phospho-D-ribosyl)-4-imidazolecarboxamide (R04640, EC 5.3.1.16). Catalysed by phosphoribosylformimino-5-aminoimidazole carboxamide ribotide isomerase: hisA_1 (UC8_19430), hisA_2 (UC8_42750).
(5) N-(5'-Phospho-D-1'-ribulosylformimino)-5-amino-1-(5''-phospho-D-ribosyl)-4-imidazolecarboxamide => D-erythro-1-(Imidazol-4-yl)glycerol 3-phosphate. N-(5'-Phospho-D-1'-ribulosylformimino)-5-amino-1-(5''-phospho-D-ribosyl)-4-imidazolecarboxamide + L-Glutamine <=> D-erythro-1-(Imidazol-4-yl)glycerol 3-phosphate + 1-(5'-Phosphoribosyl)-5-amino-4-imidazolecarboxamide + L-Glutamate (R04558, EC 4.3.2.10). Catalysed by imidazole glycerol-phosphate synthase subunit HisF: hisF (UC8_44380); imidazole glycerol-phosphate synthase subunit HisH: hisH1 (UC8_06740).
(6) D-erythro-1-(Imidazol-4-yl)glycerol 3-phosphate => 3-(Imidazol-4-yl)-2-oxopropyl phosphate. D-erythro-1-(Imidazol-4-yl)glycerol 3-phosphate <=> 3-(Imidazol-4-yl)-2-oxopropyl phosphate + H2O (R03457, EC 4.2.1.19). Catalysed by imidazoleglycerol-phosphate dehydratase: hisB (UC8_36680).
(7) 3-(Imidazol-4-yl)-2-oxopropyl phosphate => L-Histidinol phosphate. L-Histidinol phosphate + 2-Oxoglutarate <=> 3-(Imidazol-4-yl)-2-oxopropyl phosphate + L-Glutamate (R03243, EC 2.6.1.9). Catalysed by histidinol-phosphate aminotransferase: hisC (UC8_36670).
(8) L-Histidinol phosphate => L-Histidinol. L-Histidinol phosphate + H2O <=> L-Histidinol + Orthophosphate (R03013, EC 3.1.3.15). Catalysed by histidinol-phosphatase (PHP family): hisK (UC8_08630); histidinol-phosphatase: hisN (UC8_48300).
(9) L-Histidinol => L-Histidinal. L-Histidinol + NAD+ <=> L-Histidinal + NADH + H+ (R03012, EC 1.1.1.23). Catalysed by histidinol dehydrogenase: hisD (UC8_36660).
(10) L-Histidinal => L-Histidine. L-Histidinal + H2O + NAD+ <=> L-Histidine + NADH + H+ (R01163, EC 1.1.1.23). Catalysed by histidinol dehydrogenase: hisD.

Shikimate pathway, phosphoenolpyruvate + erythrose-4P => chorismate (module M00022, complete in this genome)
(1) Phosphoenolpyruvate + D-Erythrose 4-phosphate => 2-Dehydro-3-deoxy-D-arabino-heptonate 7-phosphate. Phosphoenolpyruvate + D-Erythrose 4-phosphate + H2O <=> 2-Dehydro-3-deoxy-D-arabino-heptonate 7-phosphate + Orthophosphate (R01826, EC 2.5.1.54). Catalysed by 3-deoxy-7-phosphoheptulonate synthase: aroF_1 (UC8_04790), aroF_2 (UC8_45940).
(2) 2-Dehydro-3-deoxy-D-arabino-heptonate 7-phosphate => 3-Dehydroquinate. 2-Dehydro-3-deoxy-D-arabino-heptonate 7-phosphate <=> 3-Dehydroquinate + Orthophosphate (R03083, EC 4.2.3.4). Catalysed by 3-dehydroquinate synthase: aroB_1 (UC8_40630), aroB_2 (UC8_44650).
(3) 3-Dehydroquinate => 3-Dehydroshikimate. 3-Dehydroquinate <=> 3-Dehydroshikimate + H2O (R03084, EC 4.2.1.10). Catalysed by 3-dehydroquinate dehydratase / shikimate dehydrogenase: aroE (UC8_17870).
(4) 3-Dehydroshikimate => Shikimate. Shikimate + NADP+ <=> 3-Dehydroshikimate + NADPH + H+ (R02413, EC 1.1.1.25). Catalysed by 3-dehydroquinate dehydratase / shikimate dehydrogenase: aroE.
(5) Shikimate => Shikimate 3-phosphate. ATP + Shikimate <=> ADP + Shikimate 3-phosphate (R02412, EC 2.7.1.71). Catalysed by shikimate kinase: aroL (UC8_13970).
(6) Shikimate 3-phosphate => 5-O-(1-Carboxyvinyl)-3-phosphoshikimate. Phosphoenolpyruvate + Shikimate 3-phosphate <=> Orthophosphate + 5-O-(1-Carboxyvinyl)-3-phosphoshikimate (R03460, EC 2.5.1.19). Catalysed by 3-phosphoshikimate 1-carboxyvinyltransferase: aroA (UC8_43870).
(7) 5-O-(1-Carboxyvinyl)-3-phosphoshikimate => Chorismate. 5-O-(1-Carboxyvinyl)-3-phosphoshikimate <=> Chorismate + Orthophosphate (R01714, EC 4.2.3.5). Catalysed by chorismate synthase: aroC (UC8_43990).

Tryptophan biosynthesis, chorismate => tryptophan (module M00023, complete in this genome)
(1) Chorismate => Anthranilate. Chorismate + Ammonia <=> Anthranilate + Pyruvate + H2O (R00985, EC 4.1.3.27). Catalysed by anthranilate synthase component I: trpE (UC8_44270); anthranilate synthase component II: pabA_1 (UC8_36530), pabA_2 (UC8_44280). Alternatively: Chorismate + L-Glutamine <=> Anthranilate + Pyruvate + L-Glutamate (R00986, EC 4.1.3.27). Catalysed by anthranilate synthase component I: trpE; anthranilate synthase component II: pabA_1, pabA_2.
(2) Anthranilate => N-(5-Phospho-D-ribosyl)anthranilate. N-(5-Phospho-D-ribosyl)anthranilate + Diphosphate <=> Anthranilate + 5-Phospho-alpha-D-ribose 1-diphosphate (R01073, EC 2.4.2.18). Catalysed by anthranilate phosphoribosyltransferase: trpD (UC8_33720).
(3) N-(5-Phospho-D-ribosyl)anthranilate <=> 1-(2-Carboxyphenylamino)-1-deoxy-D-ribulose 5-phosphate (R03509, EC 5.3.1.24). Catalysed by phosphoribosylanthranilate isomerase: trpF (UC8_23800).
(4) 1-(2-Carboxyphenylamino)-1-deoxy-D-ribulose 5-phosphate => Indoleglycerol phosphate. 1-(2-Carboxyphenylamino)-1-deoxy-D-ribulose 5-phosphate <=> Indoleglycerol phosphate + CO2 + H2O (R03508, EC 4.1.1.48). Catalysed by indole-3-glycerol phosphate synthase: trpC (UC8_17110).
(5) Indoleglycerol phosphate => L-Tryptophan. L-Serine + Indoleglycerol phosphate <=> L-Tryptophan + D-Glyceraldehyde 3-phosphate + H2O (R02722, EC 4.2.1.20). Catalysed by tryptophan synthase alpha chain: trpA (UC8_42480); tryptophan synthase beta chain: trpB (UC8_48890).

Ornithine biosynthesis, glutamate => ornithine (module M00028, complete in this genome)
(1) L-Glutamate => N-Acetyl-L-glutamate. Acetyl-CoA + L-Glutamate <=> CoA + N-Acetyl-L-glutamate (R00259, EC 2.3.1.1). Catalysed by amino-acid N-acetyltransferase: UC8_17880; glutamate N-acetyltransferase / amino-acid N-acetyltransferase: argJ (UC8_15790).
(2) N-Acetyl-L-glutamate => N-Acetyl-L-glutamate 5-phosphate. ATP + N-Acetyl-L-glutamate <=> ADP + N-Acetyl-L-glutamate 5-phosphate (R02649, EC 2.7.2.8). Catalysed by acetylglutamate kinase: argB (UC8_47190).
(3) N-Acetyl-L-glutamate 5-phosphate => N-Acetyl-L-glutamate 5-semialdehyde. N-Acetyl-L-glutamate 5-semialdehyde + Orthophosphate + NADP+ <=> N-Acetyl-L-glutamate 5-phosphate + NADPH + H+ (R03443, EC 1.2.1.38). Catalysed by N-acetyl-gamma-glutamyl-phosphate reductase: argC (UC8_21130).
(4) N-Acetyl-L-glutamate 5-semialdehyde => N-Acetylornithine. N-Acetylornithine + 2-Oxoglutarate <=> N-Acetyl-L-glutamate 5-semialdehyde + L-Glutamate (R02283, EC 2.6.1.11). Catalysed by acetylornithine/N-succinyldiaminopimelate aminotransferase: argD_2 (UC8_47180).
(5) N-Acetylornithine => L-Ornithine. N-Acetylornithine + H2O <=> Acetate + L-Ornithine (R00669, EC 3.5.1.16). Catalysed by acetylornithine deacetylase: argE_2 (UC8_47460). Alternatively: N-Acetylornithine + L-Glutamate <=> L-Ornithine + N-Acetyl-L-glutamate (R02282, EC 2.3.1.35). Catalysed by glutamate N-acetyltransferase / amino-acid N-acetyltransferase: argJ.

Glycolysis, core module involving three-carbon compounds (module M00002, complete in this genome)
(1) Glycerone phosphate <=> D-Glyceraldehyde 3-phosphate. D-Glyceraldehyde 3-phosphate <=> Glycerone phosphate (R01015, EC 5.3.1.1). Catalysed by triosephosphate isomerase (TIM): UC8_04780.
(2) D-Glyceraldehyde 3-phosphate <=> 3-Phospho-D-glyceroyl phosphate. D-Glyceraldehyde 3-phosphate + Orthophosphate + NAD+ <=> 3-Phospho-D-glyceroyl phosphate + NADH + H+ (R01061, EC 1.2.1.12). Catalysed by glyceraldehyde 3-phosphate dehydrogenase (phosphorylating): gapA (UC8_08690).
(3) 3-Phospho-D-glyceroyl phosphate <=> 3-Phospho-D-glycerate. ATP + 3-Phospho-D-glycerate <=> ADP + 3-Phospho-D-glyceroyl phosphate (R01512, EC 2.7.2.3). Catalysed by phosphoglycerate kinase: pgk (UC8_20060).
(4) 3-Phospho-D-glycerate <=> 2-Phospho-D-glycerate. 2-Phospho-D-glycerate <=> 3-Phospho-D-glycerate (R01518, EC 5.4.2.12). Catalysed by 2,3-bisphosphoglycerate-independent phosphoglycerate mutase: UC8_31320, UC8_36040.
(5) 2-Phospho-D-glycerate <=> Phosphoenolpyruvate. 2-Phospho-D-glycerate <=> Phosphoenolpyruvate + H2O (R00658, EC 4.2.1.11). Catalysed by enolase 1/2/3: eno (UC8_36830).
(6) Phosphoenolpyruvate => Pyruvate. ATP + Pyruvate <=> ADP + Phosphoenolpyruvate (R00200, EC 2.7.1.40). Catalysed by pyruvate kinase: pyk (UC8_49840).

Pentose phosphate pathway, non-oxidative phase, fructose-6P => ribose-5P (module M00007, complete in this genome)
(1) D-Fructose 6-phosphate + D-Glyceraldehyde 3-phosphate <=> D-Erythrose 4-phosphate + D-Xylulose 5-phosphate (R01067, EC 2.2.1.1). Catalysed by transketolase: tktB (UC8_07260), tkt (UC8_26320), dxs_2 (UC8_50160), fas2 (UC8_50170).
(2) D-Erythrose 4-phosphate + D-Fructose 6-phosphate <=> Sedoheptulose 7-phosphate + D-Glyceraldehyde 3-phosphate. Sedoheptulose 7-phosphate + D-Glyceraldehyde 3-phosphate <=> D-Erythrose 4-phosphate + D-Fructose 6-phosphate (R08575, EC 2.2.1.2). Catalysed by transaldolase: tal_1 (UC8_26000), tal_2 (UC8_34990).
(3) Sedoheptulose 7-phosphate + D-Glyceraldehyde 3-phosphate <=> D-Ribose 5-phosphate + D-Xylulose 5-phosphate (R01641, EC 2.2.1.1). Catalysed by transketolase: tktB, tkt, dxs_2, fas2.
(4) D-Xylulose 5-phosphate <=> D-Ribulose 5-phosphate. D-Ribulose 5-phosphate <=> D-Xylulose 5-phosphate (R01529, EC 5.1.3.1). Catalysed by ribulose-phosphate 3-epimerase: rpe (UC8_35990).
(5) D-Ribulose 5-phosphate <=> D-Ribose 5-phosphate. D-Ribose 5-phosphate <=> D-Ribulose 5-phosphate (R01056, EC 5.3.1.6). Catalysed by ribose 5-phosphate isomerase B: ywlF (UC8_23040), rpiB (UC8_34620).

Citrate cycle, first carbon oxidation, oxaloacetate => 2-oxoglutarate (module M00010, complete in this genome)
(1) Oxaloacetate + Acetyl-CoA => Citrate. Citrate + CoA <=> Acetyl-CoA + H2O + Oxaloacetate (R00351, EC 2.3.3.1). Catalysed by citrate synthase: gltA2 (UC8_36540).
(2) Citrate => Isocitrate. Citrate <=> cis-Aconitate + H2O (R01325, EC 4.2.1.3). Catalysed by aconitate hydratase A / 2-methylisocitrate dehydratase: acn (UC8_02410). Then: Isocitrate <=> cis-Aconitate + H2O (R01900, EC 4.2.1.3). Catalysed by aconitate hydratase A / 2-methylisocitrate dehydratase: acn. Alternatively: Citrate <=> Isocitrate (R01324, EC 4.2.1.3). Catalysed by aconitate hydratase A / 2-methylisocitrate dehydratase: acn.
(3) Isocitrate => 2-Oxoglutarate. Isocitrate + NADP+ <=> Oxalosuccinate + NADPH + H+ (R01899, EC 1.1.1.42). Catalysed by isocitrate dehydrogenase: icd (UC8_57950). Then: Oxalosuccinate <=> 2-Oxoglutarate + CO2 (R00268, EC 1.1.1.42). Catalysed by isocitrate dehydrogenase: icd. Alternatively: Isocitrate + NADP+ <=> 2-Oxoglutarate + CO2 + NADPH + H+ (R00267, EC 1.1.1.42). Catalysed by isocitrate dehydrogenase: icd.

Proline biosynthesis, glutamate => proline (module M00015, complete in this genome)
(1) L-Glutamate => L-Glutamyl 5-phosphate. ATP + L-Glutamate <=> ADP + L-Glutamyl 5-phosphate (R00239, EC 2.7.2.11). Catalysed by glutamate 5-kinase: proB (UC8_09950).
(2) L-Glutamyl 5-phosphate => L-Glutamate 5-semialdehyde. L-Glutamate 5-semialdehyde + Orthophosphate + NADP+ <=> L-Glutamyl 5-phosphate + NADPH + H+ (R03313, EC 1.2.1.41). Catalysed by glutamate-5-semialdehyde dehydrogenase: proA (UC8_15060).
(3) L-Glutamate 5-semialdehyde => (S)-1-Pyrroline-5-carboxylate. L-Glutamate 5-semialdehyde <=> (S)-1-Pyrroline-5-carboxylate + H2O (R03314). Non-enzymatic.
(4) (S)-1-Pyrroline-5-carboxylate => L-Proline. L-Proline + NADP+ <=> (S)-1-Pyrroline-5-carboxylate + NADPH + H+ (R01251, EC 1.5.1.2). Catalysed by pyrroline-5-carboxylate reductase: proC (UC8_47200).

Arginine biosynthesis, ornithine => arginine (module M00844, complete in this genome)
(1) Carbamoyl phosphate + L-Ornithine => L-Citrulline. Carbamoyl phosphate + L-Ornithine <=> Orthophosphate + L-Citrulline (R01398, EC 2.1.3.3). Catalysed by ornithine carbamoyltransferase: argF (UC8_47170).
(2) L-Citrulline + L-Aspartate => N-(L-Arginino)succinate. ATP + L-Citrulline + L-Aspartate <=> AMP + Diphosphate + N-(L-Arginino)succinate (R01954, EC 6.3.4.5). Catalysed by argininosuccinate synthase: argG (UC8_49980).
(3) N-(L-Arginino)succinate => L-Arginine + Fumarate. N-(L-Arginino)succinate <=> Fumarate + L-Arginine (R01086, EC 4.3.2.1). Catalysed by argininosuccinate lyase: UC8_24930.

Cysteine biosynthesis, serine => cysteine (module M00021, complete in this genome)
(1) L-Serine => O-Acetyl-L-serine. L-Serine + Acetyl-CoA <=> O-Acetyl-L-serine + CoA (R00586, EC 2.3.1.30). Catalysed by serine O-acetyltransferase: cysE (UC8_04970).
(2) O-Acetyl-L-serine + Hydrogen sulfide => L-Cysteine. O-Acetyl-L-serine + Hydrogen sulfide <=> L-Cysteine + Acetate (R00897, EC 2.5.1.47). Catalysed by cysteine synthase: cysK1 (UC8_46870).

Lysine biosynthesis, succinyl-DAP pathway, aspartate => lysine (module M00016, partly present)
(1) L-Aspartate => 4-Phospho-L-aspartate. ATP + L-Aspartate <=> ADP + 4-Phospho-L-aspartate (R00480, EC 2.7.2.4). Catalysed by aspartate kinase: lysC (UC8_36050).
(2) 4-Phospho-L-aspartate => L-Aspartate 4-semialdehyde. L-Aspartate 4-semialdehyde + Orthophosphate + NADP+ <=> 4-Phospho-L-aspartate + NADPH + H+ (R02291, EC 1.2.1.11). Catalysed by aspartate-semialdehyde dehydrogenase: asd (UC8_50460).
(3) L-Aspartate 4-semialdehyde => (2S,4S)-4-Hydroxy-2,3,4,5-tetrahydrodipicolinate. L-Aspartate 4-semialdehyde + Pyruvate <=> (2S,4S)-4-Hydroxy-2,3,4,5-tetrahydrodipicolinate + H2O (R10147, EC 4.3.3.7). Catalysed by 4-hydroxy-tetrahydrodipicolinate synthase: dapA_1 (UC8_34660).
(4) (2S,4S)-4-Hydroxy-2,3,4,5-tetrahydrodipicolinate => 2,3,4,5-Tetrahydrodipicolinate. 2,3,4,5-Tetrahydrodipicolinate + NAD+ + H2O <=> (2S,4S)-4-Hydroxy-2,3,4,5-tetrahydrodipicolinate + NADH + H+ (R04198, EC 1.17.1.8). Catalysed by 4-hydroxy-tetrahydrodipicolinate reductase: dapB (UC8_48190). Alternatively: 2,3,4,5-Tetrahydrodipicolinate + NADP+ + H2O <=> (2S,4S)-4-Hydroxy-2,3,4,5-tetrahydrodipicolinate + NADPH + H+ (R04199, EC 1.17.1.8). Catalysed by 4-hydroxy-tetrahydrodipicolinate reductase: dapB.
(5) 2,3,4,5-Tetrahydrodipicolinate => N-Succinyl-2-L-amino-6-oxoheptanedioate. Reaction R04365. No gene is listed for this step.
(6) N-Succinyl-2-L-amino-6-oxoheptanedioate => N-Succinyl-LL-2,6-diaminoheptanedioate. N-Succinyl-LL-2,6-diaminoheptanedioate + 2-Oxoglutarate <=> N-Succinyl-2-L-amino-6-oxoheptanedioate + L-Glutamate (R04475, EC 2.6.1.17). Catalysed by acetylornithine/N-succinyldiaminopimelate aminotransferase: argD_2.
(7) N-Succinyl-LL-2,6-diaminoheptanedioate => LL-2,6-Diaminoheptanedioate. N-Succinyl-LL-2,6-diaminoheptanedioate + H2O <=> Succinate + LL-2,6-Diaminoheptanedioate (R02734, EC 3.5.1.18). Catalysed by succinyl-diaminopimelate desuccinylase: argE_1 (UC8_11290).
(8) LL-2,6-Diaminoheptanedioate => meso-2,6-Diaminoheptanedioate. Reaction R02735. No gene is listed for this step.
(9) meso-2,6-Diaminoheptanedioate => L-Lysine. meso-2,6-Diaminoheptanedioate <=> L-Lysine + CO2 (R00451, EC 4.1.1.20). Catalysed by diaminopimelate decarboxylase: lysA_1 (UC8_03160), lysA_2 (UC8_04400), lysA_3 (UC8_29720).

Methionine biosynthesis, aspartate => homoserine => methionine (module M00017, partly present)
(1) L-Aspartate => 4-Phospho-L-aspartate. Reaction R00480 (lysC), as in step 1 of module M00016.
(2) 4-Phospho-L-aspartate => L-Aspartate 4-semialdehyde. Reaction R02291 (asd), as in step 2 of module M00016.
(3) L-Aspartate 4-semialdehyde => L-Homoserine. L-Homoserine + NAD+ <=> L-Aspartate 4-semialdehyde + NADH + H+ (R01773, EC 1.1.1.3). Catalysed by homoserine dehydrogenase: hom (UC8_41390). Alternatively: L-Homoserine + NADP+ <=> L-Aspartate 4-semialdehyde + NADPH + H+ (R01775, EC 1.1.1.3). Catalysed by homoserine dehydrogenase: hom.
(4) L-Homoserine => O-Succinyl-L-homoserine. Reaction R01777. No gene is listed for this step.
(5) O-Succinyl-L-homoserine => L-Cystathionine. O-Succinyl-L-homoserine + L-Cysteine <=> L-Cystathionine + Succinate (R03260, EC 2.5.1.48). Catalysed by cystathionine gamma-synthase: mdeA (UC8_03060).
(6) From the product of step 3: L-Homoserine => O-Phospho-L-homoserine. Reaction R01771. No gene is listed for this step.
(7) O-Phospho-L-homoserine => L-Cystathionine. Reaction R13363. No gene is listed for this step.
(8) L-Cystathionine => L-Homocysteine. Reaction R01286. No gene is listed for this step.
(9) L-Homocysteine => L-Methionine. 5-Methyltetrahydrofolate + L-Homocysteine <=> Tetrahydrofolate + L-Methionine (R00946, EC 2.1.1.13). Catalysed by 5-methyltetrahydrofolate--homocysteine methyltransferase: metH (UC8_57890).

Phenylalanine biosynthesis, chorismate => phenylpyruvate => phenylalanine (module M00024, partly present)
(1) Chorismate <=> Prephenate (R01715, EC 5.4.99.5). Catalysed by chorismate mutase: aroH (UC8_14640); chorismate mutase / prephenate dehydratase: pheA (UC8_26910).
(2) Prephenate => Phenylpyruvate. Prephenate <=> Phenylpyruvate + H2O + CO2 (R01373, EC 4.2.1.51). Catalysed by chorismate mutase / prephenate dehydratase: pheA.
(3) Phenylpyruvate => L-Phenylalanine. L-Phenylalanine + 2-Oxoglutarate <=> Phenylpyruvate + L-Glutamate (R00694, EC 2.6.1.1, 2.6.1.9). Catalysed by aspartate aminotransferase: aspC_1 (UC8_08310); histidinol-phosphate aminotransferase: hisC.

Formaldehyde assimilation, ribulose monophosphate pathway (module M00345, partly present)
(1) D-Ribulose 5-phosphate + Formaldehyde <=> D-arabino-Hex-3-ulose 6-phosphate (R05338, EC 4.1.2.43). Catalysed by 3-hexulose-6-phosphate synthase: hxlA (UC8_20370).
(2) D-arabino-Hex-3-ulose 6-phosphate <=> D-Fructose 6-phosphate. Reaction R05339. No gene is listed for this step.
(3) D-Fructose 6-phosphate <=> D-Fructose 1,6-bisphosphate. ATP + D-Fructose 6-phosphate <=> ADP + D-Fructose 1,6-bisphosphate (R00756, EC 2.7.1.11). Catalysed by ATP-dependent phosphofructokinase / diphosphate-dependent phosphofructokinase: pfp_1 (UC8_15780), pfp_2 (UC8_25100).
(4) D-Fructose 1,6-bisphosphate <=> D-Glyceraldehyde 3-phosphate. D-Fructose 1,6-bisphosphate <=> Glycerone phosphate + D-Glyceraldehyde 3-phosphate (R01068, EC 4.1.2.13). Catalysed by fructose-bisphosphate aldolase, class II: fda (UC8_23830).

Isoleucine biosynthesis, pyruvate => 2-oxobutanoate (module M00535, partly present)
(1) Pyruvate => (R)-2-Methylmalate. Reaction R07399. No gene is listed for this step.
(2) (R)-2-Methylmalate => 2-Methylmaleate. (R)-2-Methylmalate <=> 2-Methylmaleate + H2O (R03896, EC 4.2.1.35). Catalysed by 3-isopropylmalate/(R)-2-methylmalate dehydratase large subunit: leuC (UC8_03500); 3-isopropylmalate/(R)-2-methylmalate dehydratase small subunit: leuD1 (UC8_03490).
(3) 2-Methylmaleate => D-erythro-3-Methylmalate. 2-Methylmaleate + H2O <=> D-erythro-3-Methylmalate (R03898, EC 4.2.1.35). Catalysed by 3-isopropylmalate/(R)-2-methylmalate dehydratase large subunit: leuC; 3-isopropylmalate/(R)-2-methylmalate dehydratase small subunit: leuD1.
(4) D-erythro-3-Methylmalate => 2-Oxobutanoate. 2-Oxobutanoate + CO2 + NADH + H+ <=> D-erythro-3-Methylmalate + NAD+ (R00994, EC 1.1.1.85). Catalysed by 3-isopropylmalate dehydrogenase: leuB (UC8_58390).

Serine biosynthesis, glycerate-3P => serine (module M00020, partly present)
(1) 3-Phospho-D-glycerate <=> 3-Phosphonooxypyruvate. 3-Phospho-D-glycerate + NAD+ <=> 3-Phosphonooxypyruvate + NADH + H+ (R01513, EC 1.1.1.95). Catalysed by D-3-phosphoglycerate dehydrogenase / 2-oxoglutarate reductase: serA_2 (UC8_49420).
(2) 3-Phosphonooxypyruvate <=> O-Phospho-L-serine. O-Phospho-L-serine + 2-Oxoglutarate <=> 3-Phosphonooxypyruvate + L-Glutamate (R04173, EC 2.6.1.52). Catalysed by phosphoserine aminotransferase: serC (UC8_49410).
(3) O-Phospho-L-serine => L-Serine. Reaction R00582. No gene is listed for this step.

Further reactions
- N-Acetyl-L-citrulline => L-Citrulline. N-Acetyl-L-citrulline + H2O <=> Acetate + L-Citrulline (R09107, EC 3.5.1.16). Catalysed by acetylornithine deacetylase: argE_2.
- 2,3,4,5-Tetrahydrodipicolinate => LL-2,6-Diaminoheptanedioate. LL-2,6-Diaminoheptanedioate + 2-Oxoglutarate <=> 2,3,4,5-Tetrahydrodipicolinate + L-Glutamate + H2O (R07613, EC 2.6.1.83). Catalysed by LL-diaminopimelate aminotransferase: dapL (UC8_02470).
- L-Threonine => 2-Oxobutanoate. L-Threonine <=> 2-Oxobutanoate + Ammonia (R00996, EC 4.3.1.19). Catalysed by threonine dehydratase: psdht (UC8_11270).
- L-Methionine => S-Adenosyl-L-methionine. Orthophosphate + Diphosphate + S-Adenosyl-L-methionine <=> ATP + L-Methionine + H2O (R00177, EC 2.5.1.6). Catalysed by S-adenosylmethionine synthetase: metK (UC8_05920).
- L-Cystathionine => L-Cysteine. L-Cystathionine + H2O <=> L-Cysteine + Ammonia + 2-Oxobutanoate (R01001, EC 4.4.1.1). Catalysed by cystathionine gamma-lyase: metC (UC8_03050).
- O-Phospho-L-homoserine => L-Threonine. O-Phospho-L-homoserine + H2O <=> L-Threonine + Orthophosphate (R01466, EC 4.2.3.1). Catalysed by threonine synthase: thrC (UC8_48330).
- 3-(4-Hydroxyphenyl)pyruvate => L-Tyrosine. L-Tyrosine + 2-Oxoglutarate <=> 3-(4-Hydroxyphenyl)pyruvate + L-Glutamate (R00734, EC 2.6.1.1, 2.6.1.9). Catalysed by aspartate aminotransferase: aspC_1; histidinol-phosphate aminotransferase: hisC.
- L-Arogenate => L-Phenylalanine. L-Arogenate <=> L-Phenylalanine + H2O + CO2 (R00691, EC 4.2.1.51). Catalysed by chorismate mutase / prephenate dehydratase: pheA.
- D-Ribose 5-phosphate => 5-Phospho-alpha-D-ribose 1-diphosphate. ATP + D-Ribose 5-phosphate <=> AMP + 5-Phospho-alpha-D-ribose 1-diphosphate (R01049, EC 2.7.6.1). Catalysed by ribose-phosphate pyrophosphokinase: prs (UC8_04220).
- Pyruvate => Oxaloacetate. ATP + Pyruvate + HCO3- <=> ADP + Orthophosphate + Oxaloacetate (R00344, EC 6.4.1.1). Catalysed by pyruvate carboxylase: cfiB (UC8_42190).
- 3-Methyl-2-oxobutanoic acid => alpha-Isopropylmalate. alpha-Isopropylmalate + CoA <=> Acetyl-CoA + 3-Methyl-2-oxobutanoic acid + H2O (R01213, EC 2.3.3.13). Catalysed by 2-isopropylmalate synthase: leuA_1 (UC8_39630), leuA_2 (UC8_52640).
- alpha-Isopropylmalate => (2R,3S)-3-Isopropylmalate. (2R,3S)-3-Isopropylmalate <=> alpha-Isopropylmalate (R10170, EC 4.2.1.33). Catalysed by 3-isopropylmalate/(R)-2-methylmalate dehydratase large subunit: leuC; 3-isopropylmalate/(R)-2-methylmalate dehydratase small subunit: leuD1.
- (2R,3S)-3-Isopropylmalate => 4-Methyl-2-oxopentanoate. (2R,3S)-3-Isopropylmalate + NAD+ <=> 4-Methyl-2-oxopentanoate + CO2 + NADH + H+ (R10052, EC 1.1.1.85). Catalysed by 3-isopropylmalate dehydrogenase: leuB.
- L-Aspartate <=> Oxaloacetate. L-Aspartate + 2-Oxoglutarate <=> Oxaloacetate + L-Glutamate (R00355, EC 2.6.1.1). Catalysed by aspartate aminotransferase: aspC_1.
- L-Aspartate => L-Asparagine. ATP + L-Aspartate + L-Glutamine + H2O <=> AMP + Diphosphate + L-Asparagine + L-Glutamate (R00578, EC 6.3.5.4). Catalysed by asparagine synthase (glutamine-hydrolysing): asnB_1 (UC8_06150), asnB_2 (UC8_06230), asnB_3 (UC8_09330), asnB_4 (UC8_09390), asnO (UC8_11700), UC8_31660, UC8_38960, asnB_5 (UC8_57440).
- L-Glutamate => L-Glutamine. ATP + L-Glutamate + Ammonia <=> ADP + Orthophosphate + L-Glutamine (R00253, EC 6.3.1.2). Catalysed by glutamine synthetase: glnA (UC8_03920), glnII (UC8_04010).
- L-Glutamine => L-Glutamate. 2 L-Glutamate + NADP+ <=> L-Glutamine + 2-Oxoglutarate + NADPH + H+ (R00114, EC 1.4.1.13). Catalysed by glutamate synthase (NADPH) large chain: gltB_2 (UC8_27460); glutamate synthase (NADPH) small chain: gltB_1 (UC8_27450).
- L-Threonine <=> Glycine. L-Threonine <=> Glycine + Acetaldehyde (R00751, EC 4.1.2.48). Catalysed by threonine aldolase: ltaA (UC8_36150).
- Glycine <=> L-Serine. 5,10-Methylenetetrahydrofolate + Glycine + H2O <=> Tetrahydrofolate + L-Serine (R00945, EC 2.1.2.1). Catalysed by glycine hydroxymethyltransferase: glyA (UC8_04300).
- L-Serine => Pyruvate. L-Serine <=> Pyruvate + Ammonia (R00220, EC 4.3.1.17, 4.3.1.19). Catalysed by L-serine dehydratase: tdcG (UC8_18540); threonine dehydratase: psdht.
- (S)-1-Pyrroline-5-carboxylate => L-Proline. L-Proline + NAD+ <=> (S)-1-Pyrroline-5-carboxylate + NADH + H+ (R01248, EC 1.5.1.2). Catalysed by pyrroline-5-carboxylate reductase: proC.
- O-Phospho-L-serine => L-Cysteine. O-Phospho-L-serine + Hydrogen sulfide <=> L-Cysteine + Orthophosphate (R07274, EC 2.5.1.47). Catalysed by cysteine synthase: cysK1.
- L-Histidinol => L-Histidine. L-Histidinol + 2 NAD+ + H2O <=> L-Histidine + 2 NADH + 2 H+ (R01158, EC 1.1.1.23). Catalysed by histidinol dehydrogenase: hisD.
- L-Leucine <=> 4-Methyl-2-oxopentanoate. L-Leucine + 2-Oxoglutarate <=> 4-Methyl-2-oxopentanoate + L-Glutamate (R01090, EC 2.6.1.42). Catalysed by branched-chain amino acid aminotransferase: dat, ilvE.

Modules complete in this genome
- Valine/isoleucine biosynthesis, pyruvate => valine / 2-oxobutanoate => isoleucine (M00019)
- Cysteine biosynthesis, serine => cysteine (M00021)
- Shikimate pathway, phosphoenolpyruvate + erythrose-4P => chorismate (M00022)
- Tryptophan biosynthesis, chorismate => tryptophan (M00023)
- Histidine biosynthesis, PRPP => histidine (M00026)
- Ornithine biosynthesis, glutamate => ornithine (M00028)
- Citrate cycle, first carbon oxidation, oxaloacetate => 2-oxoglutarate (M00010)
- Glycolysis, core module involving three-carbon compounds (M00002)
- PRPP biosynthesis, ribose-5P => PRPP (M00005)
- Pentose phosphate pathway, non-oxidative phase, fructose-6P => ribose-5P (M00007)
- Proline biosynthesis, glutamate => proline (M00015)
- Isoleucine biosynthesis, threonine => 2-oxobutanoate => isoleucine (M00570)
- Leucine biosynthesis, 2-oxoisovalerate => 2-oxoisocaproate (M00432)
- Arginine biosynthesis, ornithine => arginine (M00844)
